Pentose and glucuronate interconversions in Salinispira pacifica
Subsystem of KBase model GCF_000507245.1, a genome-scale metabolic model of Salinispira pacifica. It holds 4 reactions and 3 genes.
The model file names no subsystems; reactions are grouped by the subsystem or pathway that their identifiers have in BiGG, VMH, KEGG or MetaCyc, so a group may be only a fragment of its pathway.

1. D-xylose aldose-ketose-isomerase, EC 5.3.1.5
   Xylose <-> D-Lyxulose  (cytosol)
   Genes: L21SP2_RS11920

2. ATP:D-xylulose 5-phosphotransferase, EC 2.7.1.17
   ATP + D-Lyxulose <-> ADP + H+ + D-Xylulose5-phosphate  (cytosol)
   Genes: L21SP2_RS11925

3. L-Arabitol:NADP+ 1-oxidoreductase, EC 1.1.1.21
   NADP + L-Lyxitol <-> NADPH + H+ + L-Arabinose  (cytosol)
   Genes: L21SP2_RS10875

4. UTP:alpha-D-glucose-1-phosphate uridylyltransferase, EC 2.7.7.9
   UTP + Glucose-1-phosphate -> PPi + UDP-glucose  (cytosol)